One subsystem of GCA_900537995.1 (dienerlab/2026_strain_course), a genome-scale metabolic model of an organism or community that the file does not name: 12 reactions and 5 genes.

- L-Tyrosine + 4-methylthio 2-oxobutyrate <-> L-Methionine + p-hydroxyphenylpyruvate in the cytosol. methionine aminotransferase (EC 2.6.1.1, 2.6.1.57, 2.6.1.5, 2.6.1.27), encoded by LR027880_1_1170 or LR027880_1_3158 or LR027880_1_3171 or LR027880_1_3347 or LR027880_1_3882.
- L-Glutamate + 4-methylthio 2-oxobutyrate <-> 2-Oxoglutarate + L-Methionine in the cytosol. 2-keto-4-methylthiobutyrate transamination (EC 2.6.1.1, 2.6.1.57, 2.6.1.27), encoded by LR027880_1_1170 or LR027880_1_3158 or LR027880_1_3171 or LR027880_1_3347 or LR027880_1_3882.
- 2-Oxoglutarate + L-Aspartate <-> L-Glutamate + Oxaloacetate in the cytosol. L-Aspartate:2-oxoglutarate aminotransferase (EC 2.6.1.1, 2.6.1.57, 2.6.1.27), encoded by LR027880_1_1170 or LR027880_1_3158 or LR027880_1_3171 or LR027880_1_3347 or LR027880_1_3882.
- 2-Oxoglutarate + L-Tryptophan <-> L-Glutamate + Indolepyruvate in the cytosol. L-Tryptophan:2-oxoglutarate aminotransferase (EC 2.6.1.1, 2.6.1.57, 2.6.1.27), encoded by LR027880_1_1170 or LR027880_1_3158 or LR027880_1_3171 or LR027880_1_3347 or LR027880_1_3882.
- 2-Oxoglutarate + L-Phenylalanine <-> L-Glutamate + Phenylpyruvate in the cytosol. L-Phenylalanine:2-oxoglutarate aminotransferase (EC 2.6.1.1, 2.6.1.57, 2.6.1.27), encoded by LR027880_1_1170 or LR027880_1_3158 or LR027880_1_3171 or LR027880_1_3347 or LR027880_1_3882.
- 2-Oxoglutarate + L-Tyrosine <-> L-Glutamate + p-hydroxyphenylpyruvate in the cytosol. L-Tyrosine:2-oxoglutarate aminotransferase (EC 2.6.1.1, 2.6.1.57, 2.6.1.27), encoded by LR027880_1_1170 or LR027880_1_3158 or LR027880_1_3171 or LR027880_1_3347 or LR027880_1_3882.
- 2-Oxoglutarate + L-Cysteine <-> L-Glutamate + Mercaptopyruvate in the cytosol. L-Cysteine:2-oxoglutarate aminotransferase (EC 2.6.1.1, 2.6.1.57, 2.6.1.27), encoded by LR027880_1_1170 or LR027880_1_3158 or LR027880_1_3171 or LR027880_1_3347 or LR027880_1_3882.
- 2-Oxoglutarate + L-Cysteate <-> L-Glutamate + 3-Sulfopyruvate in the cytosol. L-Cysteate:2-oxoglutarate aminotransferase (EC 2.6.1.1, 2.6.1.57, 2.6.1.27), encoded by LR027880_1_1170 or LR027880_1_3158 or LR027880_1_3171 or LR027880_1_3347 or LR027880_1_3882.
- 2-Oxoglutarate + 3-Sulfinoalanine <-> L-Glutamate + 3-Sulfinopyruvate in the cytosol. 3-Sulfino-L-alanine:2-oxoglutarate aminotransferase (EC 2.6.1.1, 2.6.1.57, 2.6.1.27), encoded by LR027880_1_1170 or LR027880_1_3158 or LR027880_1_3171 or LR027880_1_3347 or LR027880_1_3882.
- 2-Oxoglutarate + 5-Hydroxy-L-tryptophan <-> L-Glutamate + 5-Hydroxyindolepyruvate in the cytosol. 5-Hydroxy-L-tryptophan:2-oxoglutarate aminotransferase (EC 2.6.1.1, 2.6.1.57, 2.6.1.27), encoded by LR027880_1_1170 or LR027880_1_3158 or LR027880_1_3171 or LR027880_1_3347 or LR027880_1_3882.
- 2-Oxoglutarate + (2S,4R)-2-amino-4-hydroxypentanedioate <-> L-Glutamate + (2R)-2-hydroxy-4-oxopentanedioate in the cytosol. L-erythro-4-Hydroxyglutamate:2-oxoglutarate aminotransferase (EC 2.6.1.1, 2.6.1.57, 2.6.1.27), encoded by LR027880_1_1170 or LR027880_1_3158 or LR027880_1_3171 or LR027880_1_3347 or LR027880_1_3882.
- Oxaloacetate + Pretyrosine <-> L-Aspartate + Prephenate in the cytosol. L-arogenate:2-oxoglutarate aminotransferase (EC 2.6.1.1, 2.6.1.57, 2.6.1.27), encoded by LR027880_1_1170 or LR027880_1_3158 or LR027880_1_3171 or LR027880_1_3347 or LR027880_1_3882.

Genes: LR027880_1_1170, LR027880_1_3158, LR027880_1_3171, LR027880_1_3347, LR027880_1_3882

Subsystem: L-tyrosine degradation IV (to 4-methylphenol)